Plant polysaccharide degradation in Bacillus cereus AND1407
Subsystem of AGORA2 Bacillus cereus AND1407, a genome-scale metabolic model of Bacillus cereus AND1407, version 2.01. It holds 6 reactions and 6 genes.

1. UDP-apiose:apigenin 7-O-beta-D-glucoside 2-O-beta-D-apiofuranosyltransferase (ABGAFT)
   Apigenin 7-O-beta-D-glucoside + UDP-apiose <=> Apigenin 7-O-[beta-D-apiosyl-(1->2)-beta-D-glucoside] + H+ + UDP  (cytosol)
   Genes: IC5_RS13410

2. ATP:L-arabinose 1-phosphotransferase (ARABPT)
   L-arabinose + ATP <=> ADP + beta-L-Arabinose 1-phosphate  (cytosol)
   Genes: IC5_RS10420 or WP_000416988.1

3. Beta-2-1 fructan degradation, extracellular (KESTOASEe), EC 3.2.1.65
   2 H2O + Kestose (2 fru, 1 glc inulin-type fructo-oligosaccharide) => 2 D-Fructose + D-glucose  (extracellular space)

4. Beta-2-1 fructan degradation, extracellular (KESTOPTASEe), EC 3.2.1.65
   4 H2O + Kestopentaose (4 fru, 1 glc inulin-type fructo-oligosaccharide) => 4 D-Fructose + D-glucose  (extracellular space)

5. Beta-2-1 fructan degradation, extracellular (KESTOTTRASEe), EC 3.2.1.65
   3 H2O + Kestotetraose (3 fru, 1 glc inulin-type fructo-oligosaccharide) => 3 D-Fructose + D-glucose  (extracellular space)

6. sucrose hydrolyzing enzyme (SUCR), EC 3.2.1.26
   H2O + Sucrose => D-Fructose + D-glucose  (cytosol)
   Genes: WP_000415194.1 or IC5_RS16220 or WP_001044744.1
   MetaNetX MNXR93687

Genes: IC5_RS13410, IC5_RS10420, WP_000416988.1, WP_000415194.1, IC5_RS16220, WP_001044744.1